SRR9206149.asm1 (Gibbons-Lab/2021_microbiome_course_data): Cofactor and Prosthetic Group Metabolism
Organism: an organism or community that the file does not name
20 reactions and 24 genes.
The model file names no subsystems; reactions are grouped by the subsystem or pathway that their identifiers have in BiGG, VMH, KEGG or MetaCyc, so a group may be only a fragment of its pathway.

1. Alkaline phosphatase (Dihydroneopterin)
   2-Amino-4-hydroxy-6-(erythro-1,2,3-trihydroxypropyl)dihydropteridine triphosphate + 3 H2O => Dihydroneopterin + 2 H+ + 3 Phosphate  (cytosol)
   Genes: k141_140_44

2. GTP cyclohydrolase II
   GTP + 3 H2O => 2 5 Diamino 6 hydroxy 4 5 phosphoribosylamino pyrimidine + Formate + 2 H+ + Diphosphate  (cytosol)
   Genes: k141_52_10

3. ATP:GTP 3'-diphosphotransferase, EC 2.7.6.5
   ATP + GTP => AMP + Guanosine 3'-diphosphate 5'-triphosphate + H+  (cytosol)
   Genes: k141_17_30

4. Lipoate-ATP adenylate transferase
   ATP + H+ + Lipoate => Lipoyl-AMP + Diphosphate  (cytosol)
   Genes: k141_38_28

5. Nicotinamide ribonucleotide phosphohydrolase
   H2O + NMN => Phosphate + N Ribosylnicotinamide  (cytosol)
   Genes: k141_85_13

6. Purine-nucleoside phosphorylase
   Phosphate + N Ribosylnicotinamide <=> Nicotinamide + Alpha-D-Ribose 1-phosphate + H+  (cytosol)
   Genes: k141_123_170

7. Nucleotide phosphatase
   Nicotinate D-ribonucleoside + Phosphate <=> Nicotinate + Alpha-D-Ribose 1-phosphate + H+  (cytosol)
   Genes: k141_123_170

8. Pantothenate synthase
   Beta-Alanine + ATP + (R)-Pantoate => AMP + (R)-Pantothenate + Diphosphate + H+  (cytosol)
   Genes: k141_86_152

9. Phosphopantothenate-cysteine ligase
   D-4'-Phosphopantothenate + CTP + L-Cysteine => N-((R)-4-Phosphopantothenoyl)-L-cysteine + CMP + Diphosphate + H+  (cytosol)
   Genes: k141_49_149

10. Pyridoxal kinase
   ATP + Pyridoxal => ADP + Pyridoxal 5'-phosphate + H+  (cytosol)
   Genes: k141_142_94

11. Riboflavin kinase
   ATP + Riboflavin C17H20N4O6 => ADP + FMN C17H19N4O9P + H+  (cytosol)
   Genes: k141_29_28

12. FMN adenylyltransferase
   ATP + FMN C17H19N4O9P + H+ => FAD + Diphosphate  (cytosol)
   Genes: k141_29_28

13. Riboflavin synthase
   4-(1-D-Ribitylamino)-5-aminouracil + 3,4-dihydroxy-2-butanone 4-phosphate => 6,7-Dimethyl-8-(1-D-ribityl)lumazine + 2 H2O + Phosphate  (cytosol)
   Genes: k141_25_84

14. Staphyloferrin A Mediated Iron Acquisition
   Fe2+ + Staphyloferrin A <=> Iron bound extracellular staphyloferrin A  (extracellular space)
   Genes: k141_91_224

15. Staphyloferrin B Mediated Iron Acquisition
   Fe2+ + Staphyloferrin B <=> Iron bound extracellular staphyloferrin B  (extracellular space)
   Genes: k141_91_224

16. Superoxide dismutase
   2 Superoxide anion + 2 H+ => Hydrogen peroxide + O2  (cytosol)
   Genes: k141_128_155

17. Hydrogen peroxide reductase (thioredoxin), EC 1.11.1.15, 1.11.1.16
   Hydrogen peroxide + Reduced thioredoxin => 2 H2O + Oxidized thioredoxin  (cytosol)
   Genes: k141_112_45 or k141_116_14 or k141_127_53 or k141_12_28 or k141_37_32 or (k141_112_45 and k141_116_14) or (k141_112_45 and k141_25_60) or (k141_116_14 and k141_127_53) or (k141_25_60 and k141_37_32) or (k141_112_45 and k141_116_14 and k141_127_53) or (k141_127_52 and k141_127_53 and k141_37_32)

18. Glycine-cleavage complex
   GcvH N6-(lipoyl)lysine + Glycine + H+ => CO2 + S-Aminomethyldihydrolipoylprotein (gcvH)  (cytosol)
   Genes: k141_29_4 and k141_61_129

19. Glycine cleavage complex
   S-Aminomethyldihydrolipoylprotein (gcvH) + 5,6,7,8-Tetrahydrofolate => Dihydrolipolprotein (gcvH) + 5,10-Methylenetetrahydrofolate + Ammonium  (cytosol)
   Genes: k141_148_6 and k141_29_4

20. Glycine-cleavage complex
   Dihydrolipolprotein (gcvH) + NAD+ <=> GcvH N6-(lipoyl)lysine + H+ + NADH  (cytosol)
   Genes: k141_108_72 and k141_29_4

Genes: k141_140_44, k141_29_28, k141_29_4, k141_61_129, k141_148_6, k141_108_72, k141_52_10, k141_17_30, k141_38_28, k141_85_13, k141_123_170, k141_86_152, k141_49_149, k141_142_94, k141_25_84, k141_91_224, k141_128_155, k141_112_45, k141_116_14, k141_127_53, k141_12_28, k141_37_32, k141_25_60, k141_127_52